# De Novo Triacylglycerol Biosynthesis TG(22:4(7Z,10Z,13Z,16Z)/24:1(15Z)/24:1(15Z)) (SMP0068368, PW069378)

Organism: Mus musculus
Category: Metabolic

## Reactions and transport
1. NADH + Dihydroxyacetone phosphate + Hydrogen Ion => NAD + Glycerol 3-phosphate; catalysed by Glycerol-3-phosphate dehydrogenase [NAD(+)], cytoplasmic (Gpd1)
2. Glycerol 3-phosphate + Adrenoyl-CoA => Coenzyme A + LPA(22:4(7Z,10Z,13Z,16Z)/0:0); catalysed by Glycerol-3-phosphate acyltransferase 1, mitochondrial (Gpam)
3. Transport: LPA(22:4(7Z,10Z,13Z,16Z)/0:0) [Mitochondrial Outer Membrane] => LPA(22:4(7Z,10Z,13Z,16Z)/0:0) [Endoplasmic Reticulum Membrane]
4. Nervonoyl-CoA + LPA(22:4(7Z,10Z,13Z,16Z)/0:0) => Coenzyme A + PA(22:4(7Z,10Z,13Z,16Z)/24:1(15Z)); catalysed by 1-acyl-sn-glycerol-3-phosphate acyltransferase beta (Agpat2)
5. PA(22:4(7Z,10Z,13Z,16Z)/24:1(15Z)) + Water => DG(22:4(7Z,10Z,13Z,16Z)/24:1(15Z)/0:0) + Phosphate; catalysed by Phosphatidate phosphatase LPIN1 (Lpin1)
6. Nervonoyl-CoA + DG(22:4(7Z,10Z,13Z,16Z)/24:1(15Z)/0:0) => Coenzyme A + TG(22:4(7Z,10Z,13Z,16Z)/24:1(15Z)/24:1(15Z)); catalysed by Diacylglycerol O-acyltransferase 1 (Dgat1)

## Linked pathways
Glycolysis via Dihydroxyacetone phosphate

## Proteins
Diacylglycerol O-acyltransferase 1 (Dgat1, Q9Z2A7); Glycerol-3-phosphate acyltransferase 1, mitochondrial (Gpam, Q61586); Phosphatidate phosphatase LPIN1 (Lpin1, Q91ZP3); 1-acyl-sn-glycerol-3-phosphate acyltransferase beta (Agpat2, Q8K3K7); Glycerol-3-phosphate dehydrogenase [NAD(+)], cytoplasmic (Gpd1, P13707)

## Metabolites
Adrenoyl-CoA; Coenzyme A; DG(22:4(7Z,10Z,13Z,16Z)/24:1(15Z)/0:0); Dihydroxyacetone phosphate; Glycerol 3-phosphate; Hydrogen Ion; LPA(22:4(7Z,10Z,13Z,16Z)/0:0); NAD; NADH; Nervonoyl-CoA; PA(22:4(7Z,10Z,13Z,16Z)/24:1(15Z)); Phosphate; TG(22:4(7Z,10Z,13Z,16Z)/24:1(15Z)/24:1(15Z)); Water

## Summary
A triglyceride (TG, triacylglycerol, TAG, or triacylglyceride) is an ester derived from glycerol and three fatty acids. Triglycerides are the main constituents of body fat in humans and other animals, as well as vegetable fat. They are also present in the blood to enable the bidirectional transference of adipose fat and blood glucose from the liver, and are a major component of human skin oils (Wikipedia). De novo biosynthesis of triglycerides is also known as the phosphatidic acid pathway, and it is mainly associated with the liver and adipose tissue. All membrane-localized enzymes are coloured dark green in the image. First, dihydroxyacetone phosphate (or glycerone phosphate) from glycolysis is used by the cytosolic enzyme glycerol-3-phosphate dehydrogenase [NAD(+)] to synthesize sn-glycerol 3-phosphate. Second, the mitochondrial outer membrane enzyme glycerol-3-phosphate acyltransferase esterifies an acyl-group to the sn-1 position of sn-glycerol 3-phosphate to form 1-acyl-sn-glycerol 3-phosphate (lysophosphatidic acid or LPA). The next three steps are localized to the endoplasmic reticulum membrane. The enzyme 1-acyl-sn-glycerol-3-phosphate acyltransferase converts LPA into phosphatidic acid (1,2-diacyl-sn-glycerol 3-phosphate) by esterifying an acyl-group to the sn-2 position of the glycerol backbone. Next, magnesium-dependent phosphatidate phosphatase catalyzes the conversion of phosphatidic acid into diacylglycerol. Last, the enzyme diacylglycerol O-acyltransferase synthesizes triacylglycerol from diacylglycerol and a fatty acyl-CoA.